Microbial metabolism in diverse environments - Aneurinibacillus thermoaerophilus (part 2 of 2)
KEGG pathway athe01120
Organism: Aneurinibacillus thermoaerophilus (Prokaryotes > Bacteria > Bacilli > Aneurinibacillus)
The steps and any description are KEGG's general ones. This genome's genes are matched to them by orthology.

Further reactions:
  Acetate <=> Acetyl-CoA. ATP + Acetate + CoA <=> AMP + Diphosphate + Acetyl-CoA (R00235, EC 6.2.1.1). Catalysed by acetyl-CoA synthetase: acsA (K3F53_05105), K3F53_05440, acsA (K3F53_12960).
  10-Formyltetrahydrofolate <=> 5,10-Methenyltetrahydrofolate. 5,10-Methenyltetrahydrofolate + H2O <=> 10-Formyltetrahydrofolate + H+ (R01655, EC 3.5.4.9). Catalysed by methylenetetrahydrofolate dehydrogenase (NADP+) / methenyltetrahydrofolate cyclohydrolase: folD (K3F53_12470).
  5,10-Methenyltetrahydrofolate <=> 5,10-Methylenetetrahydrofolate. 5,10-Methylenetetrahydrofolate + NADP+ <=> 5,10-Methenyltetrahydrofolate + NADPH (R01220, EC 1.5.1.5). Catalysed by methylenetetrahydrofolate dehydrogenase (NADP+) / methenyltetrahydrofolate cyclohydrolase: folD.
  5,10-Methylenetetrahydrofolate <=> 5-Methyltetrahydrofolate. 5-Methyltetrahydrofolate + NAD+ <=> 5,10-Methylenetetrahydrofolate + NADH + H+ (R07168, EC 1.5.1.54). Catalysed by methionine synthase / methylenetetrahydrofolate reductase (NADH): K3F53_16255.
  Cadaverine <=> 5-Aminopentanal. Cadaverine + 2-Oxoglutarate <=> 5-Aminopentanal + L-Glutamate (R12214, EC 2.6.1.82). Catalysed by putrescine aminotransferase: K3F53_01775.
  L-Aspartate <=> 4-Phospho-L-aspartate. ATP + L-Aspartate <=> ADP + 4-Phospho-L-aspartate (R00480, EC 2.7.2.4). Catalysed by aspartate kinase: K3F53_08650, dapG (K3F53_11320), K3F53_15115.
  4-Phospho-L-aspartate <=> L-Aspartate 4-semialdehyde. L-Aspartate 4-semialdehyde + Orthophosphate + NADP+ <=> 4-Phospho-L-aspartate + NADPH + H+ (R02291, EC 1.2.1.11). Catalysed by aspartate-semialdehyde dehydrogenase: K3F53_11325.
  3-Oxopropanoate <=> Acetyl-CoA. 3-Oxopropanoate + CoA + NAD+ <=> Acetyl-CoA + CO2 + NADH + H+ (R00705, EC 1.2.1.18, 1.2.1.27). Catalysed by malonate-semialdehyde dehydrogenase (acetylating) / methylmalonate-semialdehyde dehydrogenase: K3F53_10355.
  3-Oxopropanoate <=> Acetyl-CoA. 3-Oxopropanoate + CoA + NADP+ <=> Acetyl-CoA + CO2 + NADPH + H+ (R00706, EC 1.2.1.18). Catalysed by malonate-semialdehyde dehydrogenase (acetylating) / methylmalonate-semialdehyde dehydrogenase: K3F53_10355.
  D-Fructose 6-phosphate <=> D-Fructose 1,6-bisphosphate. ATP + D-Fructose 6-phosphate <=> ADP + D-Fructose 1,6-bisphosphate (R00756, EC 2.7.1.11). Catalysed by 6-phosphofructokinase 1: pfkA (K3F53_05605).
  Oxaloacetate <=> Phosphoenolpyruvate. ATP + Oxaloacetate <=> ADP + Phosphoenolpyruvate + CO2 (R00341, EC 4.1.1.49). Catalysed by phosphoenolpyruvate carboxykinase (ATP): pckA (K3F53_04540).
  Nitrite <=> Ammonia. Ammonia + 2 H2O + 6 Oxidized ferredoxin <=> Nitrite + 6 Reduced ferredoxin + 6 H+ (R00790, EC 1.7.7.1). Catalysed by ferredoxin-nitrite reductase: K3F53_03310.
  Thiosulfate <=> Tetrathionate. 2 Thiosulfate + Decylubiquinone <=> Tetrathionate + Decylubiquinol (R07177, EC 1.8.5.2). Catalysed by thiosulfate dehydrogenase (quinone) large subunit: K3F53_15460.
  Acetaldehyde <=> Acetate. Acetaldehyde + NAD+ + H2O <=> Acetate + NADH + H+ (R00710, EC 1.2.1.3). Catalysed by aldehyde dehydrogenase (NAD+): K3F53_05820, K3F53_09405.
  Glycolate <=> Glyoxylate. Glycolate + Oxygen <=> Glyoxylate + Hydrogen peroxide (R00475, EC 1.1.3.15). Catalysed by glycolate dehydrogenase FAD-linked subunit: K3F53_02745, K3F53_03380, K3F53_09245; glycolate dehydrogenase FAD-binding subunit: K3F53_09235; glycolate dehydrogenase iron-sulfur subunit: K3F53_02750, K3F53_03385, K3F53_09240.
  Glycolate <=> Glyoxylate. Glycolate + Acceptor <=> Glyoxylate + Reduced acceptor (R00476, EC 1.1.99.14). Catalysed by glycolate dehydrogenase FAD-linked subunit: K3F53_02745, K3F53_03380, K3F53_09245; glycolate dehydrogenase FAD-binding subunit: K3F53_09235; glycolate dehydrogenase iron-sulfur subunit: K3F53_02750, K3F53_03385, K3F53_09240.
  Glycolate <=> Glyoxylate. Glycolate + NAD+ <=> Glyoxylate + NADH + H+ (R00717, EC 1.1.1.26). Catalysed by glyoxylate reductase: K3F53_05370.
  Succinate <=> Succinyl-CoA. Succinyl-CoA + Acetate <=> Acetyl-CoA + Succinate (R10343, EC 2.8.3.18). Catalysed by succinyl-CoA:acetate CoA-transferase: K3F53_08030.
  (S)-Malate <=> Glyoxylate. (S)-Malate + CoA <=> Acetyl-CoA + H2O + Glyoxylate (R00472, EC 2.3.3.9). Catalysed by malate synthase: aceB (K3F53_14195).
  Pyruvate <=> Phosphoenolpyruvate. ATP + Pyruvate <=> ADP + Phosphoenolpyruvate (R00200, EC 2.7.1.40). Catalysed by pyruvate kinase: pyk (K3F53_04125).
  Phosphonoacetaldehyde <=> Acetaldehyde. Phosphonoacetaldehyde + H2O <=> Acetaldehyde + Orthophosphate (R00747, EC 3.11.1.1). Catalysed by phosphonoacetaldehyde hydrolase: K3F53_10120.
  Pyruvate <=> Acetyl-CoA. Pyruvate + CoA + NAD+ <=> Acetyl-CoA + CO2 + NADH + H+ (R00209, EC 1.2.1.104). Catalysed by pyruvate dehydrogenase E1 component subunit alpha: pdhA (K3F53_13815); pyruvate dehydrogenase E1 component subunit beta: K3F53_13810; dihydrolipoyl dehydrogenase: lpdA (K3F53_05905), lpdA (K3F53_12615), lpdA (K3F53_13800), lpdA (K3F53_15025); pyruvate dehydrogenase E2 component (dihydrolipoyllysine-residue acetyltransferase): K3F53_13805, K3F53_15030.
  Succinate semialdehyde <=> Succinate. Succinate semialdehyde + NAD+ + H2O <=> Succinate + NADH + H+ (R00713, EC 1.2.1.16). Catalysed by succinate-semialdehyde dehydrogenase / glutarate-semialdehyde dehydrogenase: K3F53_10675, K3F53_14275.
  Succinate semialdehyde <=> Succinate. Succinate semialdehyde + NADP+ + H2O <=> Succinate + NADPH + H+ (R00714, EC 1.2.1.16, 1.2.1.79). Catalysed by succinate-semialdehyde dehydrogenase / glutarate-semialdehyde dehydrogenase: K3F53_10675, K3F53_14275.
  (S)-3-Hydroxybutanoyl-CoA <=> Acetoacetyl-CoA. (S)-3-Hydroxybutanoyl-CoA + NADP+ <=> Acetoacetyl-CoA + NADPH + H+ (R01976, EC 1.1.1.157). Catalysed by 3-hydroxybutyryl-CoA dehydrogenase: K3F53_00300, K3F53_10715, K3F53_10720, K3F53_17725.
  L-Glutamate <=> L-Glutamine. 2 L-Glutamate + NADP+ <=> L-Glutamine + 2-Oxoglutarate + NADPH + H+ (R00114, EC 1.4.1.13). Catalysed by glutamate synthase (NADPH) large chain: K3F53_03455.
  L-Glutamate <=> 2-Oxoglutarate. L-Glutamate + NAD+ + H2O <=> 2-Oxoglutarate + Ammonia + NADH + H+ (R00243, EC 1.4.1.2). Catalysed by glutamate dehydrogenase: K3F53_06400, K3F53_18420.
  2-Oxoglutarate <=> Succinyl-CoA. 2-Oxoglutarate + CoA + NAD+ <=> Succinyl-CoA + CO2 + NADH + H+ (R08549, EC 1.2.1.105). Catalysed by dihydrolipoyl dehydrogenase: lpdA.
  4-Aminobutanoate <=> Succinate semialdehyde. 4-Aminobutanoate + 2-Oxoglutarate <=> Succinate semialdehyde + L-Glutamate (R01648, EC 2.6.1.19). Catalysed by 4-aminobutyrate aminotransferase: K3F53_03050, K3F53_07720; 4-aminobutyrate aminotransferase / (S)-3-amino-2-methylpropionate transaminase / 5-aminovalerate transaminase: gabT.
  L-Glutamyl-tRNA(Glu) <=> (S)-4-Amino-5-oxopentanoate. L-Glutamyl-tRNA(Glu) + NADPH + H+ <=> (S)-4-Amino-5-oxopentanoate + tRNA(Glu) + NADP+ (R04109, EC 1.2.1.70). Catalysed by glutamyl-tRNA reductase: hemA (K3F53_14925).
  (S)-4-Amino-5-oxopentanoate <=> 5-Aminolevulinate. 5-Aminolevulinate <=> (S)-4-Amino-5-oxopentanoate (R02272, EC 5.4.3.8). Catalysed by glutamate-1-semialdehyde 2,1-aminomutase: K3F53_03460, hemL (K3F53_14900).
  5-Aminolevulinate <=> Porphobilinogen. 2 5-Aminolevulinate <=> Porphobilinogen + 2 H2O (R00036, EC 4.2.1.24). Catalysed by porphobilinogen synthase: hemB (K3F53_14905).
  Porphobilinogen <=> Hydroxymethylbilane. 4 Porphobilinogen + H2O <=> Hydroxymethylbilane + 4 Ammonia (R00084, EC 2.5.1.61). Catalysed by hydroxymethylbilane synthase: hemC (K3F53_14915).
  Hydroxymethylbilane <=> Uroporphyrinogen III. Hydroxymethylbilane <=> Uroporphyrinogen III + H2O (R03165, EC 4.2.1.75). Catalysed by uroporphyrinogen III methyltransferase / synthase: cobA (K3F53_00260), K3F53_14910.
  Uroporphyrinogen III <=> Precorrin 2. 2 S-Adenosyl-L-methionine + Uroporphyrinogen III <=> 2 S-Adenosyl-L-homocysteine + Precorrin 2 (R03194, EC 2.1.1.107). Catalysed by uroporphyrin-III C-methyltransferase: cobA (K3F53_03305); uroporphyrinogen III methyltransferase / synthase: cobA, K3F53_14910.
  Isocitrate <=> Glyoxylate. Isocitrate <=> Succinate + Glyoxylate (R00479, EC 4.1.3.1). Catalysed by isocitrate/methylisocitrate lyase: aceA.
  Isocitrate <=> 2-Oxoglutarate. Isocitrate + NAD+ <=> 2-Oxoglutarate + CO2 + NADH + H+ (R00709, EC 1.1.1.41). Catalysed by isocitrate dehydrogenase (NAD+): K3F53_05050.
  3-Phospho-D-glycerate <=> 3-Phosphonooxypyruvate. 3-Phospho-D-glycerate + NAD+ <=> 3-Phosphonooxypyruvate + NADH + H+ (R01513, EC 1.1.1.95). Catalysed by D-3-phosphoglycerate dehydrogenase / 2-oxoglutarate reductase: serA (K3F53_06290).
  Glycerone phosphate <=> Methylglyoxal. Glycerone phosphate <=> Methylglyoxal + Orthophosphate (R01016, EC 4.2.3.3). Catalysed by methylglyoxal synthase: K3F53_06710.
  D-Ribose 5-phosphate <=> 5-Phospho-alpha-D-ribose 1-diphosphate. ATP + D-Ribose 5-phosphate <=> AMP + 5-Phospho-alpha-D-ribose 1-diphosphate (R01049, EC 2.7.6.1). Catalysed by ribose-phosphate pyrophosphokinase: K3F53_00550.
  Glutaryl-CoA <=> Glutaconyl-1-CoA. Glutaryl-CoA + Acceptor <=> Glutaconyl-1-CoA + Reduced acceptor (R05579, EC 1.3.99.32). Catalysed by glutaryl-CoA dehydrogenase (non-decarboxylating): K3F53_03215.
  L-Serine <=> O-Acetyl-L-serine. L-Serine + Acetyl-CoA <=> O-Acetyl-L-serine + CoA (R00586, EC 2.3.1.30). Catalysed by serine O-acetyltransferase: cysE (K3F53_00830).
  Hydrogen sulfide + O-Acetyl-L-serine <=> Acetate + L-Cysteine. O-Acetyl-L-serine + Hydrogen sulfide <=> L-Cysteine + Acetate (R00897, EC 2.5.1.47). Catalysed by cysteine synthase: cysK (K3F53_00665).
  L-Serine <=> 5,10-Methylenetetrahydromethanopterin. L-Serine + 5,6,7,8-Tetrahydromethanopterin <=> 5,10-Methylenetetrahydromethanopterin + Glycine + H2O (R09099, EC 2.1.2.1). Catalysed by glycine hydroxymethyltransferase: K3F53_07745, K3F53_17570.
  2-Phospho-D-glycerate <=> 3-Phospho-D-glycerate (R01518, EC 5.4.2.11, 5.4.2.12). Catalysed by 2,3-bisphosphoglycerate-independent phosphoglycerate mutase: gpmI (K3F53_16565); 2,3-bisphosphoglycerate-dependent phosphoglycerate mutase: K3F53_05135.
  alpha-D-Glucose 6-phosphate <=> beta-D-Fructose 6-phosphate (R02740, EC 5.3.1.9). Catalysed by glucose-6-phosphate isomerase: K3F53_05610, K3F53_06380.
  Homogentisate <=> 4-Maleylacetoacetate. Homogentisate + Oxygen <=> 4-Maleylacetoacetate (R02519, EC 1.13.11.5). Catalysed by homogentisate 1,2-dioxygenase: K3F53_01020.
  4-Hydroxybenzoate <=> Phenol. 4-Hydroxybenzoate <=> Phenol + CO2 (R01238, EC 4.1.1.61). Catalysed by flavin prenyltransferase: K3F53_06540; 4-hydroxybenzoate decarboxylase subunit C: K3F53_05365.
  Formate <=> CO2. Formate + NAD+ <=> H+ + CO2 + NADH (R00519, EC 1.17.1.9). Catalysed by formate dehydrogenase major subunit: fdhF (K3F53_01715).
  Methylamine <=> Formaldehyde. Methylamine + H2O + 2 Amicyanin <=> Formaldehyde + Ammonia + 2 Reduced amicyanin + 2 H+ (R00606, EC 1.4.9.1). Catalysed by quinohemoprotein amine dehydrogenase: peaA (K3F53_09935).
  D-Gluconic acid <=> 2-Keto-D-gluconic acid. D-Gluconic acid + FAD <=> 2-Keto-D-gluconic acid + FADH2 (R01741, EC 1.1.99.3). Catalysed by gluconate 2-dehydrogenase alpha chain: K3F53_01115; gluconate 2-dehydrogenase gamma chain: K3F53_01120.
  L-Aspartate 4-semialdehyde <=> (2S,4S)-4-Hydroxy-2,3,4,5-tetrahydrodipicolinate. L-Aspartate 4-semialdehyde + Pyruvate <=> (2S,4S)-4-Hydroxy-2,3,4,5-tetrahydrodipicolinate + H2O (R10147, EC 4.3.3.7). Catalysed by 4-hydroxy-tetrahydrodipicolinate synthase: hpaI (K3F53_04805), dapA (K3F53_11315).
  L-2,4-Diaminobutanoate <=> 1,3-Diaminopropane. L-2,4-Diaminobutanoate <=> 1,3-Diaminopropane + CO2 (R07650, EC 4.1.1.86). Catalysed by L-2,4-diaminobutyrate decarboxylase: K3F53_09135.
  3-Hydroxypimeloyl-CoA <=> 3-Oxopimeloyl-CoA. 3-Hydroxypimeloyl-CoA + NAD+ <=> 3-Oxopimeloyl-CoA + NADH + H+ (R05305, EC 1.1.1.35). Catalysed by 3-hydroxyacyl-CoA dehydrogenase: K3F53_08065.
  3-Oxopimeloyl-CoA <=> Glutaryl-CoA. 3-Oxopimeloyl-CoA + CoA <=> Glutaryl-CoA + Acetyl-CoA (R05586, EC 2.3.1.16). Catalysed by acetyl-CoA acyltransferase: K3F53_08070.
  Ammonia <=> L-Glutamine. ATP + L-Glutamate + Ammonia <=> ADP + Orthophosphate + L-Glutamine (R00253, EC 6.3.1.2). Catalysed by glutamine synthetase: glnA (K3F53_09955).
  Acrylic acid <=> Propenoyl-CoA. Acetyl-CoA + Acrylic acid <=> Acetate + Propenoyl-CoA (R05509, EC 2.8.3.12). Catalysed by glutaconate CoA-transferase, subunit A: K3F53_05445, K3F53_09645; glutaconate CoA-transferase, subunit B: K3F53_05450, K3F53_09640.
  3'-Phosphoadenylyl sulfate <=> Adenylyl sulfate. 3'-Phosphoadenylyl sulfate + H2O <=> Adenylyl sulfate + Orthophosphate (R00508, EC 3.1.3.7). Catalysed by bifunctional oligoribonuclease and PAP phosphatase NrnA: K3F53_11380.
  Thiosulfate <=> Sulfite. Thiosulfate + Cyanide ion <=> Sulfite + Thiocyanate (R01931, EC 2.8.1.1). Catalysed by thiosulfate/3-mercaptopyruvate sulfurtransferase: K3F53_06825.
  UDP-glucose <=> UDP-glucuronate. UDP-glucose + H2O + 2 NAD+ <=> UDP-glucuronate + 2 NADH + 2 H+ (R00286, EC 1.1.1.22). Catalysed by UDPglucose 6-dehydrogenase: K3F53_00430, K3F53_10260, K3F53_12875.
  Ethanol <=> Acetaldehyde. Ethanol + NAD+ <=> Acetaldehyde + NADH + H+ (R00754, EC 1.1.1.1). Catalysed by alcohol dehydrogenase: K3F53_08260.
  D-Fructose 1-phosphate <=> Glycerone phosphate. D-Fructose 1-phosphate <=> Glycerone phosphate + D-Glyceraldehyde (R02568, EC 4.1.2.13). Catalysed by fructose-bisphosphate aldolase, class II: fba.
  D-Glucose 1-phosphate <=> alpha-D-Glucose 6-phosphate (R00959, EC 5.4.2.2). Catalysed by phosphoglucomutase: K3F53_05615; phosphomannomutase / phosphoglucomutase: K3F53_08235.
  Butanal <=> Butanoyl-CoA. Butanal + CoA + NAD+ <=> Butanoyl-CoA + NADH + H+ (R01172, EC 1.2.1.10). Catalysed by acetaldehyde dehydrogenase (acetylating): K3F53_08600; acetaldehyde dehydrogenase: K3F53_07230.
  Butanoyl-CoA <=> Crotonoyl-CoA. Butanoyl-CoA + FAD <=> FADH2 + Crotonoyl-CoA (R01175, EC 1.3.8.1). Catalysed by butyryl-CoA dehydrogenase: K3F53_17715.
  L-Homoserine <=> O-Phospho-L-homoserine. ATP + L-Homoserine <=> ADP + O-Phospho-L-homoserine (R01771, EC 2.7.1.39). Catalysed by homoserine kinase: thrB (K3F53_14650).
  O-Phospho-L-homoserine <=> L-Threonine. O-Phospho-L-homoserine + H2O <=> L-Threonine + Orthophosphate (R01466, EC 4.2.3.1). Catalysed by threonine synthase: thrC (K3F53_14655).
  L-Homoserine <=> L-Aspartate 4-semialdehyde. L-Homoserine + NAD+ <=> L-Aspartate 4-semialdehyde + NADH + H+ (R01773, EC 1.1.1.3). Catalysed by homoserine dehydrogenase: K3F53_09730, K3F53_14660.
  L-Homoserine <=> L-Aspartate 4-semialdehyde. L-Homoserine + NADP+ <=> L-Aspartate 4-semialdehyde + NADPH + H+ (R01775, EC 1.1.1.3). Catalysed by homoserine dehydrogenase: K3F53_09730, K3F53_14660.
  L-Homoserine <=> O-Succinyl-L-homoserine. Succinyl-CoA + L-Homoserine <=> CoA + O-Succinyl-L-homoserine (R01777, EC 2.3.1.46). Catalysed by homoserine O-acetyltransferase/O-succinyltransferase: K3F53_06350, K3F53_15105.
  4-Hydroxyphenylacetate <=> 3,4-Dihydroxyphenylacetate. 4-Hydroxyphenylacetate + Oxygen + NADH + H+ <=> 3,4-Dihydroxyphenylacetate + NAD+ + H2O (R02698, EC 1.14.14.9). Catalysed by 4-hydroxyphenylacetate 3-monooxygenase: hpaB (K3F53_04820); anthranilate 3-monooxygenase (FAD) / 4-hydroxyphenylacetate 3-monooxygenase: K3F53_07200.
  LL-2,6-Diaminoheptanedioate <=> meso-2,6-Diaminoheptanedioate (R02735, EC 5.1.1.7). Catalysed by diaminopimelate epimerase: dapF (K3F53_11975).
  meso-2,6-Diaminoheptanedioate <=> L-Lysine. meso-2,6-Diaminoheptanedioate <=> L-Lysine + CO2 (R00451, EC 4.1.1.20). Catalysed by diaminopimelate decarboxylase: lysA (K3F53_06080).
  L-Fuculose 1-phosphate <=> (S)-Lactaldehyde + Glycerone phosphate. L-Fuculose 1-phosphate <=> Glycerone phosphate + (S)-Lactaldehyde (R02262, EC 4.1.2.17). Catalysed by L-fuculose-phosphate aldolase: K3F53_05315.
  D-Allose 6-phosphate <=> D-Allulose 6-phosphate (R09030, EC 5.3.1.6). Catalysed by ribose 5-phosphate isomerase B: rpiB.
  3-Hydroxy-3-(4-methylpent-3-en-1-yl)glutaryl-CoA <=> 7-Methyl-3-oxo-6-octenoyl-CoA. 3-Hydroxy-3-(4-methylpent-3-en-1-yl)glutaryl-CoA <=> 7-Methyl-3-oxo-6-octenoyl-CoA + Acetate (R08090, EC 4.1.3.4). Catalysed by hydroxymethylglutaryl-CoA lyase: K3F53_12220.
  7-Methyl-3-oxo-6-octenoyl-CoA <=> 5-Methylhex-4-enoyl-CoA + Acetyl-CoA. 7-Methyl-3-oxo-6-octenoyl-CoA + CoA <=> 5-Methylhex-4-enoyl-CoA + Acetyl-CoA (R08091, EC 2.3.1.16). Catalysed by acetyl-CoA acyltransferase: K3F53_08070.
  (2E)-5-Methylhexa-2,4-dienoyl-CoA <=> 3-Hydroxy-5-methylhex-4-enoyl-CoA. (2E)-5-Methylhexa-2,4-dienoyl-CoA + H2O <=> 3-Hydroxy-5-methylhex-4-enoyl-CoA (R08093, EC 4.2.1.17). Catalysed by enoyl-CoA hydratase: K3F53_10730.
  5-Methyl-3-oxo-4-hexenoyl-CoA <=> 3-Methylcrotonyl-CoA. 5-Methyl-3-oxo-4-hexenoyl-CoA + CoA <=> 3-Methylcrotonyl-CoA + Acetyl-CoA (R08095, EC 2.3.1.16). Catalysed by acetyl-CoA acyltransferase: K3F53_08070.
  2-Aminoethylphosphonate <=> Phosphonoacetaldehyde. 2-Aminoethylphosphonate + Pyruvate <=> Phosphonoacetaldehyde + L-Alanine (R04152, EC 2.6.1.37). Catalysed by 2-aminoethylphosphonate-pyruvate transaminase: phnW (K3F53_10115).
  O-Phospho-L-serine <=> 3-Phosphonooxypyruvate. O-Phospho-L-serine + 2-Oxoglutarate <=> 3-Phosphonooxypyruvate + L-Glutamate (R04173, EC 2.6.1.52). Catalysed by phosphoserine aminotransferase: serC (K3F53_09540).
  2,3,4,5-Tetrahydrodipicolinate <=> (2S,4S)-4-Hydroxy-2,3,4,5-tetrahydrodipicolinate. 2,3,4,5-Tetrahydrodipicolinate + NAD+ + H2O <=> (2S,4S)-4-Hydroxy-2,3,4,5-tetrahydrodipicolinate + NADH + H+ (R04198, EC 1.17.1.8). Catalysed by 4-hydroxy-tetrahydrodipicolinate reductase: dapB (K3F53_06705).
  2,3,4,5-Tetrahydrodipicolinate <=> (2S,4S)-4-Hydroxy-2,3,4,5-tetrahydrodipicolinate. 2,3,4,5-Tetrahydrodipicolinate + NADP+ + H2O <=> (2S,4S)-4-Hydroxy-2,3,4,5-tetrahydrodipicolinate + NADPH + H+ (R04199, EC 1.17.1.8). Catalysed by 4-hydroxy-tetrahydrodipicolinate reductase: dapB.
  N-Succinyl-LL-2,6-diaminoheptanedioate <=> N-Succinyl-2-L-amino-6-oxoheptanedioate. N-Succinyl-LL-2,6-diaminoheptanedioate + 2-Oxoglutarate <=> N-Succinyl-2-L-amino-6-oxoheptanedioate + L-Glutamate (R04475, EC 2.6.1.17). Catalysed by acetylornithine/N-succinyldiaminopimelate aminotransferase: K3F53_16825.
  Chloroacetaldehyde <=> Chloroacetic acid. Chloroacetaldehyde + NAD+ + H2O <=> Chloroacetic acid + NADH + H+ (R05286, EC 1.2.1.3). Catalysed by aldehyde dehydrogenase (NAD+): K3F53_05820, K3F53_09405.
  trans-3-Chloro-2-propene-1-ol <=> trans-3-Chloroallyl aldehyde. trans-3-Chloro-2-propene-1-ol + NAD+ <=> trans-3-Chloroallyl aldehyde + NADH + H+ (R05233, EC 1.1.1.1). Catalysed by alcohol dehydrogenase: K3F53_08260.
  trans-3-Chloroallyl aldehyde <=> trans-3-Chloroacrylic acid. trans-3-Chloroallyl aldehyde + H2O <=> trans-3-Chloroacrylic acid + 2 H+ (R05237, EC 1.2.1.3). Catalysed by aldehyde dehydrogenase (NAD+): K3F53_05820, K3F53_09405.
  cis-3-Chloro-2-propene-1-ol <=> cis-3-Chloroallyl aldehyde. cis-3-Chloro-2-propene-1-ol + NAD+ <=> cis-3-Chloroallyl aldehyde + NADH + H+ (R05234, EC 1.1.1.1). Catalysed by alcohol dehydrogenase: K3F53_08260.
  cis-3-Chloroallyl aldehyde <=> cis-3-Chloroacrylic acid. cis-3-Chloroallyl aldehyde + H2O <=> cis-3-Chloroacrylic acid + 2 H+ (R05238, EC 1.2.1.3). Catalysed by aldehyde dehydrogenase (NAD+): K3F53_05820, K3F53_09405.
  Benzoylacetyl-CoA <=> Benzoyl-CoA. Benzoylacetyl-CoA + CoA <=> Benzoyl-CoA + Acetyl-CoA (R05506, EC 2.3.1.16). Catalysed by acetyl-CoA acyltransferase: K3F53_08070.
  1-Hydroxymethylnaphthalene <=> 1-Naphthaldehyde. 1-Hydroxymethylnaphthalene + NAD+ <=> 1-Naphthaldehyde + NADH + H+ (R06917, EC 1.1.1.1). Catalysed by alcohol dehydrogenase: K3F53_08260.
  (2-Naphthyl)methanol <=> 2-Naphthaldehyde. (2-Naphthyl)methanol + NAD+ <=> 2-Naphthaldehyde + NADH + H+ (R06927, EC 1.1.1.1). Catalysed by alcohol dehydrogenase: K3F53_08260.
  3-Hydroxy-5-oxohexanoate <=> 3-Hydroxy-5-oxohexanoyl-CoA. 3-Hydroxy-5-oxohexanoate + Acetyl-CoA <=> 3-Hydroxy-5-oxohexanoyl-CoA + Acetate (R07832, EC 2.8.3.8). Catalysed by acetate CoA/acetoacetate CoA-transferase alpha subunit: K3F53_02185; acetate CoA/acetoacetate CoA-transferase beta subunit: K3F53_02190.
  3,24-Dioxocholest-4-en-26-oyl-CoA <=> 3-Oxochol-4-en-24-oyl-CoA. 3,24-Dioxocholest-4-en-26-oyl-CoA + CoA <=> 3-Oxochol-4-en-24-oyl-CoA + Propanoyl-CoA (R13467, EC 2.3.1.16). Catalysed by acetyl-CoA acyltransferase: K3F53_08070.
  3,22-Dioxochol-4-en-24-oyl-CoA <=> 3-Oxopregnene-20-carboxyl-CoA. 3,22-Dioxochol-4-en-24-oyl-CoA + CoA <=> 3-Oxopregnene-20-carboxyl-CoA + Acetyl-CoA (R13471, EC 2.3.1.16). Catalysed by acetyl-CoA acyltransferase: K3F53_08070.
  3-[(3aS,4S,5R,7aS)-5-Hydroxy-7a-methyl-1-oxooctahydro-1H-inden-4-yl]-3-oxopropanoyl-CoA <=> (3aS,4S,5R,7aS)-5-Hydroxy-7a-methyl-1-oxooctahydro-1H-indene-4-carboxyl-CoA + Acetyl-CoA. 3-[(3aS,4S,5R,7aS)-5-Hydroxy-7a-methyl-1-oxooctahydro-1H-inden-4-yl]-3-oxopropanoyl-CoA + CoA <=> (3aS,4S,5R,7aS)-5-Hydroxy-7a-methyl-1-oxooctahydro-1H-indene-4-carboxyl-CoA + Acetyl-CoA (R13479, EC 2.3.1.16). Catalysed by acetyl-CoA acyltransferase: K3F53_08070.
  9-Carboxy-6-methyl-3,7-dioxononanoyl-CoA <=> 7-Carboxy-4-methyl-5-oxoheptanoyl-CoA. 9-Carboxy-6-methyl-3,7-dioxononanoyl-CoA + CoA <=> 7-Carboxy-4-methyl-5-oxoheptanoyl-CoA + Acetyl-CoA (R13483, EC 2.3.1.16). Catalysed by acetyl-CoA acyltransferase: K3F53_08070.

Other genes on the map:
  K3F53_09685: CoA transferase [K01796; EC 5.1.99.4]

Modules complete in this genome:
  Pentose phosphate pathway, non-oxidative phase, fructose-6P => ribose-5P (M00007)
